One subsystem of AGORA2 Enterococcus faecium PC4 1, a genome-scale metabolic model of Enterococcus faecium PC4 1, version 2.01: 11 reactions and 13 genes.

- N6-(1,2-Dicarboxyethyl)-AMP <=> AMP + Fumarate in the cytosol. adenylsuccinate lyase (EC 4.3.2.2), encoded by (WP_002306865.1 or CUO_RS04045) or (CUO_RS04045 or WP_002306865.1). Rhea 16856; KEGG R01083; MetaNetX MNXR95493.
- (S)-2-[5-Amino-1-(5-phospho-D-ribosyl)imidazole-4-carboxamido]succinate <=> 5-Amino-1-(5-Phospho-D-ribosyl)imidazole-4-carboxamide + Fumarate in the cytosol. adenylosuccinate lyase (EC 4.3.2.2), encoded by (CUO_RS04045 or WP_002306865.1) or (CUO_RS04045 or WP_002306865.1). MetaNetX MNXR95494.
- 10-Formyltetrahydrofolate + 5-Amino-1-(5-Phospho-D-ribosyl)imidazole-4-carboxamide <=> 5-Formamido-1-(5-phospho-D-ribosyl)imidazole-4-carboxamide + 5,6,7,8-Tetrahydrofolate in the cytosol. Phosphoribosylaminoimidazolecarboxamide Formyltransferase (EC 2.1.2.3), encoded by 791161.5.10_12.peg. Rhea 22195; KEGG R04560; MetaNetX MNXR95639.
- H2O + IMP <=> 5-Formamido-1-(5-phospho-D-ribosyl)imidazole-4-carboxamide in the cytosol. IMP Cyclohydrolase (EC 2.1.2.3, 3.5.4.10), encoded by 791161.5.10_12.peg. Rhea 18448; KEGG R01127; MetaNetX MNXR100783.
- L-glutamine + H2O + 5-Phospho-alpha-D-ribose 1-diphosphate => L-glutamate + Diphosphate + 5-Phospho-beta-D-ribosylamine in the cytosol. Glutamine Phosphoribosyldiphosphate Amidotransferase (EC 2.4.2.14), encoded by 791161.5.13.peg. Rhea 14908; KEGG R01072; MetaNetX MNXR100287.
- ATP + Glycine + 5-Phospho-beta-D-ribosylamine => ADP + N1-(5-Phospho-D-ribosyl)glycinamide + H+ + phosphate in the cytosol. phosphoribosylglycinamide synthetase (EC 6.3.4.13), encoded by 791161.5.9.peg. MetaNetX MNXR69784.
- 10-Formyltetrahydrofolate + N1-(5-Phospho-D-ribosyl)glycinamide => N2-Formyl-N1-(5-phospho-D-ribosyl)glycinamide + H+ + 5,6,7,8-Tetrahydrofolate in the cytosol. phosphoribosylglycinamide formyltransferase, irreversible (EC 2.1.2.2), encoded by 791161.5.11_3.peg. MetaNetX MNXR2551.
- ATP + N2-Formyl-N1-(5-phospho-D-ribosyl)glycinamide + L-glutamine + H2O => ADP + 2-(Formamido)-N1-(5-phospho-D-ribosyl)acetamidine + L-glutamate + H+ + phosphate in the cytosol. Phosphoribosylformylglycinamidine Synthase (EC 6.3.5.3), encoded by 791161.5.14_5.peg or 791161.5.15_6.peg or 791161.5.16_7.peg. MetaNetX MNXR103165.
- ATP + 2-(Formamido)-N1-(5-phospho-D-ribosyl)acetamidine => ADP + 5-amino-1-(5-phospho-D-ribosyl)imidazole + 2 H+ + phosphate in the cytosol. phosphoribosylaminoimidazole synthase (EC 6.3.3.1), encoded by 791161.5.12_8.peg. MetaNetX MNXR103157.
- 5-amino-1-(5-phospho-D-ribosyl)imidazole + ATP + Bicarbonate => 5-amino-1-(5-phospho-D-ribosyl)imidazole-4-carboxylate + ADP + H+ + phosphate in the cytosol. Phosphoribosylaminoimidazole carboxylase (EC 4.1.1.21), encoded by 791161.5.20_9.peg or 791161.5.21_22.peg. MetaNetX MNXR79878.
- 5-amino-1-(5-phospho-D-ribosyl)imidazole-4-carboxylate + L-aspartate + ATP => (S)-2-[5-Amino-1-(5-phospho-D-ribosyl)imidazole-4-carboxamido]succinate + ADP + H+ + phosphate in the cytosol. phosphoribosylaminoimidazolesuccinocarboxamide synthase (EC 6.3.2.6), encoded by 791161.5.17_10.peg. MetaNetX MNXR103158.

Genes: WP_002306865.1, CUO_RS04045, 791161.5.10_12.peg, 791161.5.20_9.peg, 791161.5.21_22.peg, 791161.5.11_3.peg, 791161.5.13.peg, 791161.5.9.peg, 791161.5.12_8.peg, 791161.5.17_10.peg, 791161.5.14_5.peg, 791161.5.15_6.peg, 791161.5.16_7.peg

Subsystem: Purine synthesis